BiGGr 562_61702: Cofactor and Prosthetic Group Biosynthesis
Organism: Escherichia coli (genome 562.61702)
145 reactions and 133 genes.
The model file names no subsystems; reactions are grouped by the subsystem or pathway that their identifiers have in BiGG, VMH, KEGG or MetaCyc, so a group may be only a fragment of its pathway.

reaction | equation | compartment | EC | gene rule | PMID
DB4PS: 3,4-Dihydroxy-2-butanone-4-phosphate synthase | D-ribulose 5-phosphate(2-) -> (2S)-2-hydroxy-3-oxobutyl phosphate(2-) + formate + hydron | cytosol | 4.1.99.12 | HBOKIJIA_03858 | -
APRAUR: 5-amino-6-(5-phosphoribosylamino)uracil reductase | 5-amino-6-(5-phospho-D-ribosylamino)uracil(2-) + hydron + NADPH(4-) -> 5-amino-6-(5-phosphoribitylamino)uracil(2-) + NADP(3-) | cytosol | 1.1.1.193 | HBOKIJIA_00976 | -
PMDPHT: pyrimidine phosphatase | 5-amino-6-(5-phosphoribitylamino)uracil(2-) + H2O -> 5-amino-6-(D-ribitylamino)uracil + phosphate | cytosol | 3.1.3.-, 3.1.3.104 | HBOKIJIA_01460 or HBOKIJIA_04568 | -
GTHOr: glutathione oxidoreductase | glutathione disulfide(2-) + hydron + NADPH(4-) <-> 2 glutathionate(1-) + NADP(3-) | cytosol | 1.8.1.7 | HBOKIJIA_04221 | -
FALGTHLs: formaldehyde glutathione ligase (spontaneous) | formaldehyde + glutathionate(1-) <-> S-(hydroxymethyl)glutathione(1-) | cytosol | 4.4.1.22 | none (spontaneous) | -
FALDH2: formaldehyde dehydrogenase | S-(hydroxymethyl)glutathione(1-) + NAD(1-) <-> S-formylglutathionate(1-) + hydron + NADH(2-) | cytosol | 1.1.1, 1.1.1.284 | HBOKIJIA_00928 | -
SFGTHi: S-Formylglutathione hydralase | S-formylglutathionate(1-) + H2O -> formate + glutathionate(1-) + hydron | cytosol | 3.1.2.12 | HBOKIJIA_02869 or HBOKIJIA_00927 | -
CPPPGO: coproporphyrinogen oxidase (O2 required) | coproporphyrinogen III(4-) + 2 hydron + dioxygen -> 2 CO2 + 2 H2O + protoporphyrinogen(2-) | cytosol | 1.3.3.3 | HBOKIJIA_03136 | -
PPPGO: protoporphyrinogen oxidase (aerobic) | 1.5 dioxygen + protoporphyrinogen(2-) -> 3 H2O + protoporphyrinate | cytosol | 1.3.3.4 | HBOKIJIA_04605 | -
FCLT: Ferrochelatase | iron(2+) + protoporphyrinate -> 2 hydron + ferroheme b(2-) | cytosol | 4.99.1.1 | HBOKIJIA_01039 or HBOKIJIA_03131 or HBOKIJIA_01635 | -
UPPDC1: uroporphyrinogen decarboxylase (uroporphyrinogen III) | 4 hydron + uroporphyrinogen III(8-) -> 4 CO2 + coproporphyrinogen III(4-) | cytosol | 4.1.1.37 | HBOKIJIA_00122 | -
CPPPGO2: Oxygen Independent coproporphyrinogen-III oxidase | 2 (S)-S-adenosyl-L-methionine + coproporphyrinogen III(4-) -> 2 CO2 + 2 5'-deoxyadenosine + 2 L-methionine + protoporphyrinogen(2-) | cytosol | 1.3.98.3, 1.3.99.22 | HBOKIJIA_04622 | -
5DOAN: 5'-deoxyadenosine nuclosidase | 5'-deoxyadenosine + H2O -> 5-deoxy-D-ribose + adenine | cytosol | - | HBOKIJIA_00732 | -
PPPGO3: protoporphyrinogen oxidase (anaerobic) | 3 fumarate(2-) + protoporphyrinogen(2-) -> protoporphyrinate + 3 succinate(2-) | cytosol | 1.3.3.4 | HBOKIJIA_04605 | -
TMPPP: thiamine-phosphate diphosphorylase | 4-amino-2-methyl-5-diphosphonatooxymethylpyrimidine(3-) + 4-methyl-5-(2-phosphonatooxyethyl)thiazole(2-) + hydron -> diphosphate(3-) + thiamine(1+) monophosphate(2-) | cytosol | 2.5.1.3 | HBOKIJIA_00118 | -
SERASr: (L-seryl)adenylate synthase | ATP(4-) + hydron + L-serine <-> diphosphate(3-) + L-seryl-AMP | cytosol | - | HBOKIJIA_01135 | -
ENTCS: enterochelin synthase | 3 2,3-dihydroxybenzoyl 5'-adenylate(1-) + 3 L-seryl-AMP -> 6 adenosine 5'-monophosphate(2-) + enterobactin + 9 hydron | cytosol | - | HBOKIJIA_01131 | -
PPCDC: phosphopantothenoylcysteine decarboxylase | N-[(R)-4-phosphonatopantothenoyl]-L-cysteinate(3-) + hydron -> CO2 + D-pantetheine 4'-phosphate(2-) | cytosol | 4.1.1.36 | HBOKIJIA_04376 | -
PTPATi: pantetheine-phosphate adenylyltransferase | ATP(4-) + hydron + D-pantetheine 4'-phosphate(2-) -> 3'-dephospho-CoA(2-) + diphosphate(3-) | cytosol | 2.7.7.3 | HBOKIJIA_04371 | -
DPCOAK: dephospho-CoA kinase | ATP(4-) + 3'-dephospho-CoA(2-) -> ADP(3-) + coenzyme A(4-) + hydron | cytosol | 2.7.1.24 | HBOKIJIA_00677 | -
ThDPAT: ThDP adenylyl transferase | ADP(3-) + hydron + thiamine(1+) diphosphate(3-) -> adenosine thiamine triphosphate(2-) + phosphate | cytosol | 2.7.7 | - | -
SUCBZL: o-succinylbenzoate-CoA ligase | ATP(4-) + coenzyme A(4-) + 2-succinatobenzoate -> adenosine 5'-monophosphate(2-) + diphosphate(3-) + 4-(2-carboxyphenyl)-4-oxobutanoyl-CoA(5-) | cytosol | 6.2.1.26 | HBOKIJIA_02967 | -
DHNCOAS: 1,4-dihydroxy-2-napthoyl-CoA synthase | hydron + 4-(2-carboxyphenyl)-4-oxobutanoyl-CoA(5-) -> 1,4-dihydroxy-2-naphthoyl-CoA(4-) + H2O | cytosol | - | HBOKIJIA_02969 | -
DHNCOAT: 1,4-dihydroxy-2-napthoyl-CoA thioesterase | 1,4-dihydroxy-2-naphthoyl-CoA(4-) + H2O -> coenzyme A(4-) + 1,4-dihydroxy-2-naphthoate + hydron | cytosol | - | HBOKIJIA_02395 | -
DHNAOT4: 1,4-dihydroxy-2-naphthoate octaprenyltransferase | 1,4-dihydroxy-2-naphthoate + hydron + all-trans-octaprenyl diphosphate(3-) -> 2-demethylmenaquinol-8 + CO2 + diphosphate(3-) | cytosol | 2.5.1.74 | HBOKIJIA_00052 | -
AMMQLT8: S-adenosylmethione:2-demthylmenaquinole methyltransferase (menaquinone 8) | 2-demethylmenaquinol-8 + (S)-S-adenosyl-L-methionine -> S-adenosyl-L-homocysteine zwitterion + hydron + menaquinol-8 | cytosol | 2.1.1.163 | HBOKIJIA_04590 | -
NMNAT: nicotinamide-nucleotide adenylyltransferase | ATP(4-) + hydron + NMN(-) -> NAD(1-) + diphosphate(3-) | cytosol | 2.7.7.1, 2.7.7.18 | HBOKIJIA_00565 or HBOKIJIA_01188 | -
NADK: NAD kinase | ATP(4-) + NAD(1-) -> ADP(3-) + hydron + NADP(3-) | cytosol | 2.7.1.23 | HBOKIJIA_03313 | -
DHBD: 2,3-dihydro-2,3-dihydroxybenzoate dehydrogenase | 2,3-dihydroxy-2,3-dihydrobenzoate + NAD(1-) <-> 2,3-dihydroxybenzoate + hydron + NADH(2-) | cytosol | 1.3.1.28 | HBOKIJIA_01145 | -
DHBS: 2,3-dihydroxybenzoate adenylate synthase | 2,3-dihydroxybenzoate + ATP(4-) + hydron -> 2,3-dihydroxybenzoyl 5'-adenylate(1-) + diphosphate(3-) | cytosol | 2.7.7.58 | HBOKIJIA_01143 | -
DXPS: 1-deoxy-D-xylulose 5-phosphate synthase | glyceraldehyde 3-phosphate(2-) + hydron + pyruvate -> CO2 + 1-deoxy-D-xylulose 5-phosphate(2-) | cytosol | 2.2.1.7 | HBOKIJIA_00982 | -
DXPRIi: 1-deoxy-D-xylulose reductoisomerase | 1-deoxy-D-xylulose 5-phosphate(2-) + hydron + NADPH(4-) -> 2-C-methyl-D-erythritol 4-phosphate(2-) + NADP(3-) | cytosol | 1.1.1.267 | HBOKIJIA_00744 | -
MEPCT: 2-C-methyl-D-erythritol 4-phosphate cytidylyltransferase | 2-C-methyl-D-erythritol 4-phosphate(2-) + CTP(4-) + hydron -> 4-CDP-2-C-methyl-D-erythritol(2-) + diphosphate(3-) | cytosol | 2.7.7.60 | HBOKIJIA_03422 | -
CDPMEK: 4-(cytidine 5'-diphospho)-2-C-methyl-D-erythritol kinase | 4-CDP-2-C-methyl-D-erythritol(2-) + ATP(4-) -> 4-CDP-2-C-methyl-D-erythritol 2-phosphate(4-) + ADP(3-) + hydron | cytosol | 2.7.1.148 | HBOKIJIA_01861 | -
MECDPS: 2-C-methyl-D-erythritol 2,4-cyclodiphosphate synthase | 4-CDP-2-C-methyl-D-erythritol 2-phosphate(4-) -> 2-C-methyl-D-erythritol 2,4-cyclic diphosphate(2-) + cytidine 5'-monophosphate(2-) | cytosol | 4.6.1.12 | HBOKIJIA_03421 | -
NNDPR: nicotinate-nucleotide diphosphorylase (carboxylating) | 2 hydron + 5-O-phosphonato-alpha-D-ribofuranosyl diphosphate(5-) + quinolinate(2-) -> CO2 + nicotinate D-ribonucleotide(2-) + diphosphate(3-) | cytosol | 2.4.2.19 | HBOKIJIA_00682 | -
NNDMBRT: Nicotinate-nucleotide dimethylbenzimidazole phosphoribosyltransferase | 5,6-dimethylbenzimidazole + nicotinate D-ribonucleotide(2-) -> alpha-ribazole 5'-phosphate(2-) + hydron + nicotinate | cytosol | 2.4.2.21 | HBOKIJIA_02692 | -
RZ5PP: alpha-ribazole 5-phosphate phosphatase | alpha-ribazole 5'-phosphate(2-) + H2O -> phosphate + alpha-ribazole | cytosol | 3.1.3.73 | HBOKIJIA_01187 | -
ADOCBLS: Adenosylcobalamin 5'-phosphate synthase | adenosylcobinamide guanosyl diphosphate(1-) + alpha-ribazole -> cobamamide + guanosine 5'-monophosphate(2-) + hydron | cytosol | 2.7.8.26 | HBOKIJIA_02693 | -
CBLAT: cob(I)alamin adenosyltransferase | ATP(4-) + cob(I)alamin(1-) + hydron <-> cobamamide + triphosphate(4-) | cytosol | 2.5.1.17 | HBOKIJIA_01925 | -
CBIAT: Cobinamide adenyltransferase | ATP(4-) + cobinamide + hydron <-> adenosylcobinamide + triphosphate(4-) | cytosol | 2.5.1.17 | HBOKIJIA_01925 | -
ADOCBIK: Adenosyl cobinamide kinase | adenosylcobinamide + ATP(4-) -> adenosylcobinamide phosphate(1-) + ADP(3-) + hydron | cytosol | 2.7.1.156 | HBOKIJIA_02694 | -
ACBIPGT: Adenosyl cobinamide phosphate guanyltransferase | adenosylcobinamide phosphate(1-) + GTP(4-) + hydron -> adenosylcobinamide guanosyl diphosphate(1-) + diphosphate(3-) | cytosol | 2.7.7.62 | HBOKIJIA_02694 | -
OPHBDC: Octaprenyl-hydroxybenzoate decarboxylase | 4-hydroxy-3-octaprenylbenzoate + hydron -> 2-octaprenylphenol + CO2 | cytosol | 4.1.1.98 | HBOKIJIA_03014 and HBOKIJIA_03414 | -
OPHHX3: 2-Octaprenylphenol hydroxylase (anaerobic) | 2-octaprenylphenol + 2 ATP(4-) + 3 H2O + NAD(1-) -> 3-(all-trans-octaprenyl)benzene-1,2-diol + 2 ADP(3-) + 3 hydron + NADH(2-) + 2 phosphate | cytosol | - | - | -
OHPHM: 2-octaprenyl-6-hydroxyphenol methylase | 3-(all-trans-octaprenyl)benzene-1,2-diol + (S)-S-adenosyl-L-methionine -> 2-methoxy-6-(all-trans-octaprenyl)phenol + S-adenosyl-L-homocysteine zwitterion + hydron | cytosol | 2.1.1.222 | HBOKIJIA_02941 | -
OMPHHXy: 2-octaprenyl-6-methoxyphenol hydroxylase (NADPH) | 2-methoxy-6-(all-trans-octaprenyl)phenol + hydron + NADPH(4-) + dioxygen -> 6-methoxy-2-octaprenylhydroquinone + H2O + NADP(3-) | cytosol | - | HBOKIJIA_03595 | -
OMBZLM: 2-Octaprenyl-6-methoxy-benzoquinol methylase | 6-methoxy-2-octaprenylhydroquinone + (S)-S-adenosyl-L-methionine -> 5-methoxy-2-methyl-3-octaprenylhydroquinone + S-adenosyl-L-homocysteine zwitterion + hydron | cytosol | 2.1.1.201 | HBOKIJIA_04590 | -
OMMBLHX3: 2-Octaprenyl-3-methyl-6-methoxy-1,4-benzoquinol hydroxylase (anaerobic) | 5-methoxy-2-methyl-3-octaprenylhydroquinone + 2 ATP(4-) + 3 H2O + NAD(1-) -> 3-demethylubiquinol-8 + 2 ADP(3-) + 3 hydron + NADH(2-) + 2 phosphate | cytosol | - | - | -
DMQMT: 3-Dimethylubiquinonol 3-methyltransferase | 3-demethylubiquinol-8 + (S)-S-adenosyl-L-methionine -> S-adenosyl-L-homocysteine zwitterion + hydron + ubiquinol-8 | cytosol | 2.1.1.64 | HBOKIJIA_02941 | -
DMPPS: 1-hydroxy-2-methyl-2-(E)-butenyl 4-diphosphate reductase (dmpp) | (2E)-4-hydroxy-3-methylbut-2-enyl diphosphate(3-) + hydron + NADH(2-) -> prenyl diphosphate(3-) + H2O + NAD(1-) | cytosol | 1.17.1.2 | HBOKIJIA_00606 | -
DMATT: dimethylallyltranstransferase | prenyl diphosphate(3-) + isopentenyl diphosphate(3-) -> geranyl diphosphate(3-) + diphosphate(3-) | cytosol | 2.5.1.1 | HBOKIJIA_00983 | -
GRTT: geranyltranstransferase | geranyl diphosphate(3-) + isopentenyl diphosphate(3-) -> 2-trans,6-trans-farnesyl diphosphate(3-) + diphosphate(3-) | cytosol | 2.5.1.10 | HBOKIJIA_00983 | -
UDCPDPS: Undecaprenyl diphosphate synthase | 2-trans,6-trans-farnesyl diphosphate(3-) + 8 isopentenyl diphosphate(3-) -> 8 diphosphate(3-) + ditrans,polycis-undecaprenyl diphosphate(3-) | cytosol | 2.5.1, 2.5.1.31, 2.5.1. | HBOKIJIA_00745 | -
OCTDPS: Octaprenyl pyrophosphate synthase | 2-trans,6-trans-farnesyl diphosphate(3-) + 5 isopentenyl diphosphate(3-) -> all-trans-octaprenyl diphosphate(3-) + 5 diphosphate(3-) | cytosol | 2.5.1.90 | HBOKIJIA_03931 | -
HBZOPT: Hydroxybenzoate octaprenyltransferase | 4-hydroxybenzoate + all-trans-octaprenyl diphosphate(3-) -> 4-hydroxy-3-octaprenylbenzoate + diphosphate(3-) | cytosol | 2.5.1.39 | HBOKIJIA_00173 | -
IPDDI: isopentenyl-diphosphate D-isomerase | isopentenyl diphosphate(3-) <-> prenyl diphosphate(3-) | cytosol | 5.3.3.2 | HBOKIJIA_03577 | -
NADN: NAD nucleosidase | H2O + NAD(1-) -> ADP-D-ribose(2-) + hydron + nicotinamide | cytosol | 3.2.2.5, 3.2.2.6, 3.5.1.- | - | -
IPDPS: 1-hydroxy-2-methyl-2-(E)-butenyl 4-diphosphate reductase (ipdp) | (2E)-4-hydroxy-3-methylbut-2-enyl diphosphate(3-) + hydron + NADH(2-) -> H2O + isopentenyl diphosphate(3-) + NAD(1-) | cytosol | 1.17.1.2 | HBOKIJIA_00606 | -
PDX5PS: Pyridoxine 5'-phosphate synthase | 1-deoxy-D-xylulose 5-phosphate(2-) + NAD(1-) + 4-(phosphonatooxy)-L-threonine(2-) -> CO2 + 2 H2O + hydron + NADH(2-) + pyridoxine 5'-phosphate(2-) + phosphate | cytosol | - | HBOKIJIA_03264 and HBOKIJIA_00630 | -
DHPPDA2: diaminohydroxyphosphoribosylaminopryrimidine deaminase (25drapp) | 2,5-diamino-6-(1-D-ribosylamino)pyrimidin-4(3H)-one 5'-phosphate(2-) + H2O + hydron -> 5-amino-6-(5-phospho-D-ribosylamino)uracil(2-) + ammonium | cytosol | 3.5.4.26 | HBOKIJIA_00976 | -
ASP1DC: aspartate 1-decarboxylase | L-aspartate(1-) + hydron -> beta-alanine + CO2 | cytosol | 4.1.1.11, 4.1.1.15 | HBOKIJIA_00704 | -
PANTS: pantothenate synthase | beta-alanine + ATP(4-) + (R)-pantoate -> adenosine 5'-monophosphate(2-) + hydron + (R)-pantothenate + diphosphate(3-) | cytosol | 6.3.2.1 | HBOKIJIA_00706 | -
BSORy: Biotin sulfoxide reductase | biotinate sulfoxide(1-) + hydron + NADPH(4-) -> biotinate + H2O + NADP(3-) | cytosol | 1.-.-.- | HBOKIJIA_04285 | -
NADPPPS: NADP phosphatase | H2O + NADP(3-) -> NAD(1-) + phosphate | cytosol | 3.1.3.-, 3.1.3.1, 3.1.3.2 | - | -
E4PD: Erythrose 4-phosphate dehydrogenase | D-erythrose 4-phosphate(2-) + H2O + NAD(1-) <-> 4-O-phosphonato-D-erythronate(3-) + 2 hydron + NADH(2-) | cytosol | 1.2.1.72 | HBOKIJIA_03614 or HBOKIJIA_02483 or HBOKIJIA_02196 | -
PERD: Erythronate 4-phosphate (4per) dehydrogenase | 4-O-phosphonato-D-erythronate(3-) + NAD(1-) <-> hydron + NADH(2-) + (R)-3-hydroxy-2-oxo-4-(phosphonatoooxy)butanoate | cytosol | 1.1.1.290 | HBOKIJIA_03023 | -
BSORx: Biotin sulfoxide reductase | biotinate sulfoxide(1-) + hydron + NADH(2-) -> biotinate + H2O + NAD(1-) | cytosol | - | HBOKIJIA_04285 | -
PDX5PO2: pyridoxine 5'-phosphate oxidase (anaerboic | NAD(1-) + pyridoxine 5'-phosphate(2-) -> hydron + NADH(2-) + pyridoxal 5'-phosphate(2-) | cytosol | - | - | -
FLVR: flavin reductase | hydron + NADPH(4-) + riboflavin -> NADP(3-) + 1,5-dihydroriboflavin | cytosol | 1.5.1.30, 1.5.1.41 | HBOKIJIA_04599 or (HBOKIJIA_03439 and HBOKIJIA_03438) | -
DHFR: dihydrofolate reductase | dihydrofolate(2-) + hydron + NADPH(4-) <-> NADP(3-) + (6S)-5,6,7,8-tetrahydrofolate(2-) | cytosol | 1.5.1.3 | HBOKIJIA_02312 or HBOKIJIA_00626 | -
DPR: 2-dehydropantoate 2-reductase | 2-dehydropantoate + hydron + NADPH(4-) -> NADP(3-) + (R)-pantoate | cytosol | 1.1.1.169 | HBOKIJIA_00987 or HBOKIJIA_04527 | -
FLVRx: flavin reductase (NAD) | hydron + NADH(2-) + riboflavin -> NAD(1-) + 1,5-dihydroriboflavin | cytosol | 1.5.1.36, 1.5.1.41 | HBOKIJIA_04599 | -
CDGR: 7-cyano-7-deazaguanine reductase | 3 hydron + 2 NADPH(4-) + 7-cyano-7-deazaguanine -> 2 NADP(3-) + 7-ammoniomethyl-7-deazaguanine | cytosol | 1.7.1.13 | HBOKIJIA_00297 | -
CDGS: 7-deaza-7-carboxyguanine synthase | 5,6,7,8-tetrahydropterin-6-carboxylate + hydron -> 7-carboxylato-7-deazaguanine + ammonium | cytosol | 4.3.99.3 | - | -
CCGS: 7-cyano-7-carbaguanine synthase | ATP(4-) + 7-carboxylato-7-deazaguanine + ammonium -> ADP(3-) + H2O + hydron + phosphate + 7-cyano-7-deazaguanine | cytosol | 6.3.4.20 | HBOKIJIA_01009 | -
DHMPTR: Dihydromonapterin reductase | 7,8-dihydromonapterin + hydron + NADPH(4-) -> NADP(3-) + tetrahydromonapterin | cytosol | - | HBOKIJIA_02312 | -
SEPHCHCS: 2-succinyl-5-enolpyruvyl-6-hydroxy-3-cyclohexene-1-carboxylate synthase | 2-oxoglutarate(2-) + hydron + isochorismate(2-) -> (1R,2S,5S,6S)-2-(3-carboxylatopropanoyl)-5-[(1-carboxylatovinyl)oxy]-6-hydroxycyclohex-3-ene-1-carboxylate + CO2 | cytosol | 2.2.1.9 | HBOKIJIA_02971 | -
SHCHCS3: 2-succinyl-6-hydroxy-2,4-cyclohexadiene 1-carboxylate synthase | (1R,2S,5S,6S)-2-(3-carboxylatopropanoyl)-5-[(1-carboxylatovinyl)oxy]-6-hydroxycyclohex-3-ene-1-carboxylate -> (1R,6R)-2-(3-carboxylatopropanoyl)-6-hydroxycyclohexa-2,4-diene-1-carboxylate + pyruvate | cytosol | 4.2.99.20 | HBOKIJIA_02970 | -
SUCBZS: O-succinylbenzoate-CoA synthase | (1R,6R)-2-(3-carboxylatopropanoyl)-6-hydroxycyclohexa-2,4-diene-1-carboxylate -> H2O + 2-succinatobenzoate | cytosol | 4.2.1.113 | HBOKIJIA_02968 | -
OMMBLHXy: 2-Octaprenyl-3-methyl-6-methoxy-1,4-benzoquinol hydroxylase (NADPHl) | 5-methoxy-2-methyl-3-octaprenylhydroquinone + hydron + NADPH(4-) + dioxygen -> 3-demethylubiquinol-8 + H2O + NADP(3-) | cytosol | - | HBOKIJIA_01211 | -
OPHHXy: 2-Octaprenylphenol hydroxylase (NADPH) | 2-octaprenylphenol + hydron + NADPH(4-) + dioxygen -> 3-(all-trans-octaprenyl)benzene-1,2-diol + H2O + NADP(3-) | cytosol | - | HBOKIJIA_03594 | -
ALATA_L2: alanine transaminase | L-alanine + pyridoxal 5'-phosphate(2-) -> pyridoxamine 5'-phosphate(1-) + pyruvate | cytosol | - | HBOKIJIA_01486 or HBOKIJIA_03251 | -
PYAM5PO: pyridoxamine 5'-phosphate oxidase | H2O + dioxygen + pyridoxamine 5'-phosphate(1-) -> hydrogen peroxide + ammonium + pyridoxal 5'-phosphate(2-) | cytosol | 1.4.3.5 | HBOKIJIA_02346 | -
ALATA_D2: D-alanine transaminase | D-alanine + pyridoxal 5'-phosphate(2-) -> pyridoxamine 5'-phosphate(1-) + pyruvate | cytosol | - | HBOKIJIA_03251 or HBOKIJIA_01486 | -
HYPOE: hypothetical enyme | H2O + pyridoxamine 5'-phosphate(1-) -> phosphate + pyridoxaminium(1+) | cytosol | 3.1.3.74 | - | -
PYDXPP: Pyridoxal 5-phosphate phosphatase | H2O + pyridoxal 5'-phosphate(2-) -> phosphate + pyridoxal | cytosol | 3.1.3.74 | HBOKIJIA_01011 or HBOKIJIA_04583 or HBOKIJIA_01313 or HBOKIJIA_01220 | -
OHPBAT: O-Phospho-4-hydroxy-L-threonine:2-oxoglutarate aminotransferase | L-glutamate(1-) + (R)-3-hydroxy-2-oxo-4-(phosphonatoooxy)butanoate <-> 2-oxoglutarate(2-) + 4-(phosphonatooxy)-L-threonine(2-) | cytosol | 2.6.1.52 | HBOKIJIA_01523 | -
PNTK: pantothenate kinase | ATP(4-) + (R)-pantothenate -> (R)-4'-phosphonatopantothenate(3-) + ADP(3-) + hydron | cytosol | 2.7.1.33 | HBOKIJIA_00099 | -
PDXPP: Pyridoxine 5-phosphate phosphatase | H2O + pyridoxine 5'-phosphate(2-) -> phosphate + pyridoxine | cytosol | 3.1.3.74 | HBOKIJIA_01313 | -
PYDXNK: pyridoxine kinase | ATP(4-) + pyridoxine -> ADP(3-) + hydron + pyridoxine 5'-phosphate(2-) | cytosol | 2.7.1.35 | HBOKIJIA_03119 | -
PDX5POi: pyridoxine 5'-phosphate oxidase | dioxygen + pyridoxine 5'-phosphate(2-) -> hydrogen peroxide + pyridoxal 5'-phosphate(2-) | cytosol | 1.4.3.5 | HBOKIJIA_02346 | -
NNAM: nicotinamidase | H2O + nicotinamide -> nicotinate + ammonium | cytosol | 3.5.1.19 | HBOKIJIA_02480 | -
NAMNPP: nicotinic acid mononucleotide pyrophosphorylase | ATP(4-) + H2O + nicotinate + 5-O-phosphonato-alpha-D-ribofuranosyl diphosphate(5-) -> ADP(3-) + nicotinate D-ribonucleotide(2-) + phosphate + diphosphate(3-) | cytosol | 6.3.4.21 | HBOKIJIA_01548 | -
THZPSN: thiazole phosphate synthesis | ATP(4-) + L-cysteine zwitterion + 1-deoxy-D-xylulose 5-phosphate(2-) + L-tyrosine -> p-hydroxybenzyl alcohol + 4-methyl-5-(2-phosphonatooxyethyl)thiazole(2-) + L-alanine + adenosine 5'-monophosphate(2-) + CO2 + H2O + hydron + diphosphate(3-) | cytosol | - | HBOKIJIA_03752 | -
TPRDCOAS: triphosphoribosyl-dephospho-CoA synthase | ATP(4-) + 3'-dephospho-CoA(2-) -> 2'-(5-triphosphoribosyl)-3'-dephospho-CoA(6-) + adenine | cytosol | 2.4.2.52 | HBOKIJIA_01163 | -
TMPK: thiamine-phosphate kinase | ATP(4-) + thiamine(1+) monophosphate(2-) -> ADP(3-) + thiamine(1+) diphosphate(3-) | cytosol | 2.7.4.16 | HBOKIJIA_00979 | -
TDP: thiamin pyrophosphatase | H2O + thiamine(1+) diphosphate(3-) -> hydron + phosphate + thiamine(1+) monophosphate(2-) | cytosol | 3.6.1, 3.6.1.-, 3.6.1.15 | HBOKIJIA_01746 | -
RBFSb: riboflavin synthase | 2 6,7-dimethyl-8-(1-D-ribityl)lumazine -> 5-amino-6-(D-ribitylamino)uracil + riboflavin | cytosol | 2.5.1.9 | HBOKIJIA_02371 | -
HMPK1: hydroxymethylpyrimidine kinase (ATP) | 4-amino-5-hydroxymethyl-2-methylpyrimidine + ATP(4-) -> 4-amino-2-methyl-5-phosphonatooxymethylpyrimidine(2-) + ADP(3-) + hydron | cytosol | 2.7.1.49 | HBOKIJIA_02817 or HBOKIJIA_03119 | -
PMPK: phosphomethylpyrimidine kinase | 4-amino-2-methyl-5-phosphonatooxymethylpyrimidine(2-) + ATP(4-) -> 4-amino-2-methyl-5-diphosphonatooxymethylpyrimidine(3-) + ADP(3-) | cytosol | 2.7.4.7 | HBOKIJIA_02817 | -
2MAHMP: 2-Methyl-4-amino-5-hydroxymethylpyrimidine diphosphatase | 4-amino-2-methyl-5-diphosphonatooxymethylpyrimidine(3-) + H2O -> 4-amino-2-methyl-5-phosphonatooxymethylpyrimidine(2-) + hydron + phosphate | cytosol | - | HBOKIJIA_01011 or HBOKIJIA_01746 | -
ICHORS: isochorismate synthase | chorismate(2-) <-> isochorismate(2-) | cytosol | 5.4.4.2 | HBOKIJIA_02972 | -
ICHORT: isochorismatase | H2O + isochorismate(2-) -> 2,3-dihydroxy-2,3-dihydrobenzoate + pyruvate | cytosol | 3.3.2.1 | HBOKIJIA_01144 | -
G1SAT: glutamate-1-semialdehyde aminotransferase | (S)-4-amino-5-oxopentanoic acid <-> 5-aminolevulinic acid | cytosol | 5.4.3.8 | HBOKIJIA_00727 | -
PPBNGS: porphobilinogen synthase | 2 5-aminolevulinic acid -> 2 H2O + hydron + porphobilinogen(1-) | cytosol | 4.2.1.24 | HBOKIJIA_00937 | -
HMBS: hydroxymethylbilane synthase | H2O + 4 porphobilinogen(1-) -> preuroporphyrinogen(8-) + 4 ammonium | cytosol | 2.5.1.61, 4.3.1.8 | HBOKIJIA_04558 | -
UPP3S: uroporphyrinogen-III synthase | preuroporphyrinogen(8-) -> H2O + uroporphyrinogen III(8-) | cytosol | 4.2.1.75 | HBOKIJIA_04557 | -
UPP3MT: uroporphyrinogen methyltransferase | 2 (S)-S-adenosyl-L-methionine + uroporphyrinogen III(8-) -> 2 S-adenosyl-L-homocysteine zwitterion + precorrin-2(7-) + hydron | cytosol | 2.1.1.107 | HBOKIJIA_04095 | -
ADCS: 4-amino-4-deoxychorismate synthase | chorismate(2-) + L-glutamine -> 4-amino-4-deoxychorismate(1-) + L-glutamate(1-) | cytosol | 2.6.1.85 | HBOKIJIA_02517 and HBOKIJIA_04087 | -
ADCL: 4-aminobenzoate synthase | 4-amino-4-deoxychorismate(1-) -> 4-aminobenzoate + hydron + pyruvate | cytosol | 4.1.3.38 | HBOKIJIA_01708 or HBOKIJIA_00172 | -
DHPS2_1: dihydropteroate synthase | 4-aminobenzoate + (2-amino-4-hydroxy-7,8-dihydropteridin-6-yl)methyl diphosphate(3-) -> 7,8-dihydropteroate + diphosphate(3-) | cytosol | 2.5.1.15 | HBOKIJIA_03921 | -
DHFS: dihydrofolate synthase | ATP(4-) + 7,8-dihydropteroate + L-glutamate(1-) -> ADP(3-) + dihydrofolate(2-) + hydron + phosphate | cytosol | 6.3.2.12, 6.3.2.17 | HBOKIJIA_03018 | -
4ABZGLUH: p-aminobenzoyl-glutamate hydrolase | N-(4-aminobenzoyl)-L-glutamate + H2O <-> 4-aminobenzoate + L-glutamate(1-) | cytosol | - | HBOKIJIA_01997 and HBOKIJIA_01998 | -
GLUCYS: gamma-glutamylcysteine synthetase | ATP(4-) + L-cysteine zwitterion + L-glutamate(1-) -> ADP(3-) + L-gamma-glutamyl-L-cysteinate(1-) + hydron + phosphate | cytosol | 6.3.2.2 | HBOKIJIA_03357 | -
GTHS: glutathione synthetase | ATP(4-) + L-gamma-glutamyl-L-cysteinate(1-) + glycine -> ADP(3-) + glutathionate(1-) + hydron + phosphate | cytosol | 6.3.2.3 | HBOKIJIA_03636 | -
NMNDA: nicotinamide-nucleotide amidase | H2O + NMN(-) -> ammonium + nicotinate D-ribonucleotide(2-) | cytosol | 3.5.1.42 | HBOKIJIA_03370 | -
NADS1: NAD synthase (nh3) | ATP(4-) + deamido-NAD(2-) + ammonium -> adenosine 5'-monophosphate(2-) + hydron + NAD(1-) + diphosphate(3-) | cytosol | 6.3.1.5, 6.3.5.1 | HBOKIJIA_02452 | -
DXYLK: 1-Deoxy-D-xylulose kinase | ATP(4-) + 1-deoxy-D-xylulose -> ADP(3-) + 1-deoxy-D-xylulose 5-phosphate(2-) + hydron | cytosol | 2.7.1 | HBOKIJIA_04298 | -
MOHMT: 3-methyl-2-oxobutanoate hydroxymethyltransferase | 3-methyl-2-oxobutanoate + H2O + (6R)-5,10-methylenetetrahydrofolate(2-) -> 2-dehydropantoate + (6S)-5,6,7,8-tetrahydrofolate(2-) | cytosol | 2.1.2.11 | HBOKIJIA_00707 | -
TMK: thiamine kinase | ATP(4-) + thiamine(1+) -> ADP(3-) + hydron + thiamine(1+) monophosphate(2-) | cytosol | 2.7.1.89 | HBOKIJIA_01718 | -
CHRPL: Chorismate pyruvate lyase | chorismate(2-) -> 4-hydroxybenzoate + pyruvate | cytosol | 4.1.3.40 | HBOKIJIA_00172 or HBOKIJIA_01708 | -
ASPO3: L-aspartate oxidase | L-aspartate(1-) + ubiquinone-8 -> hydron + iminoaspartate + ubiquinol-8 | cytosol | - | HBOKIJIA_03274 | -
QULNS_1: quinolinate synthase | glycerone phosphate(2-) + iminoaspartate -> 2 H2O + phosphate + quinolinate(2-) | cytosol | 2.5.1.72 | HBOKIJIA_01297 | -
ASPO5: L-aspartate oxidase | L-aspartate(1-) + fumarate(2-) -> hydron + iminoaspartate + succinate(2-) | cytosol | 1.5.99 | HBOKIJIA_03274 | -
ASPO4: L-aspartate oxidase | L-aspartate(1-) + menaquinone-8 -> hydron + iminoaspartate + menaquinol-8 | cytosol | - | HBOKIJIA_03274 | -
ASPO6: L-aspartate oxidase | L-aspartate(1-) + dioxygen -> hydrogen peroxide + hydron + iminoaspartate | cytosol | 1.4.3.16 | HBOKIJIA_03274 | -
DHBSH: 2,3-dihydroxybenzoylserine hydrolase | N-(2,3-dihydroxybenzoyl)-L-serinate + H2O -> 2,3-dihydroxybenzoate + L-serine | cytosol | - | - | -
NMNN: NMN nucleosidase | H2O + NMN(-) -> hydron + nicotinamide + D-ribofuranose 5-phosphate(2-) | cytosol | 3.2.2.14 | - | -
AMAOTr: adenosylmethionine-8-amino-7-oxononanoate transaminase | (8S)-8-amino-7-oxononanoic acid zwitterion + (S)-S-adenosyl-L-methionine <-> S-adenosyl-4-methylthio-2-oxobutanoate + (7R,8S)-7,8-diammoniononanoate | cytosol | 2.6.1.62 | HBOKIJIA_01389 | -
DBTS: dethiobiotin synthase | ATP(4-) + CO2 + (7R,8S)-7,8-diammoniononanoate -> ADP(3-) + (4R,5S)-dethiobiotin(1-) + 3 hydron + phosphate | cytosol | 6.3.3.3 | HBOKIJIA_01393 | -
GTHRDHpp: glutathione hydralase (periplasmic) | glutathionate(1-) + H2O -> L-cysteinylglycine zwitterion + L-glutamate(1-) | periplasm | 3.4.19, 3.4.19.13 | HBOKIJIA_04170 | -
MALCOAMT: Malonyl-CoA methyltransferase | (S)-S-adenosyl-L-methionine + malonyl-CoA(5-) -> S-adenosyl-L-homocysteine zwitterion + malonyl-CoA methyl ester(4-) | cytosol | - | HBOKIJIA_01392 | -
TYRL: tyrosine lyase | (S)-S-adenosyl-L-methionine + NADPH(4-) + L-tyrosine -> p-cresol + 5'-deoxyadenosine + dehydroglycinate + hydron + L-methionine + NADP(3-) | cytosol | 4.1.99.19 | HBOKIJIA_00115 | -
CXSAMS: carboxy-S-adenosyl-L-methionine synthase | (S)-S-adenosyl-L-methionine + prephenate(2-) -> S-adenosyl-S-carboxymethyl-L-homocysteine dizwitterion + H2O + keto-phenylpyruvate | cytosol | - | HBOKIJIA_02577 | -
4HTHRK: 4-Hydroxy-L-threonine kinase | 4-hydroxy-L-threonine + ATP(4-) -> ADP(3-) + hydron + 4-(phosphonatooxy)-L-threonine(2-) | cytosol | 2.7.1 | HBOKIJIA_00580 | -
GTPCII2: GTP cyclohydrolase II (25drapp) | GTP(4-) + 3 H2O -> 2,5-diamino-6-(1-D-ribosylamino)pyrimidin-4(3H)-one 5'-phosphate(2-) + formate + 2 hydron + diphosphate(3-) | cytosol | 3.5.4.25 | HBOKIJIA_01935 | -
GTPDPK: GTP diphosphokinase | ATP(4-) + GTP(4-) -> adenosine 5'-monophosphate(2-) + guanosine 3'-diphosphate 5'-triphosphate(7-) + hydron | cytosol | 2.7.6.5 | HBOKIJIA_03460 | -
GDPTPDP: guanosine 3'-diphosphate 5'-triphosphate 3'-diphosphatase | guanosine 3'-diphosphate 5'-triphosphate(7-) + H2O -> GTP(4-) + diphosphate(3-) | cytosol | 3.1.7.2 | HBOKIJIA_04387 | -
GTPCI: GTP cyclohydrolase I | GTP(4-) + H2O -> 7,8-dihydroneopterin 3'-triphosphate(4-) + formate + hydron | cytosol | 3.5.4.16 | HBOKIJIA_02868 | -
DNTPPA: Dihydroneopterin triphosphate pyrophosphatase | 7,8-dihydroneopterin 3'-triphosphate(4-) + H2O -> 7,8-dihydroneopterin 3'-phosphate(2-) + hydron + diphosphate(3-) | cytosol | 3.6.1.67 | HBOKIJIA_02572 or HBOKIJIA_00674 | -
DHPTPE: dihydroneopterin triphosphate 2'-epimerase | 7,8-dihydroneopterin 3'-triphosphate(4-) <-> 7,8-dihydromonapterin 3-triphosphate(4-) | cytosol | 5.1.99. | HBOKIJIA_03006 | -
CPH4S: 6-carboxy-5,6,7,8-tetrahydropterin synthase | 7,8-dihydroneopterin 3'-triphosphate(4-) + H2O -> acetaldehyde + 5,6,7,8-tetrahydropterin-6-carboxylate + hydron + triphosphate(4-) | cytosol | 4.1.2.50 | HBOKIJIA_03440 | -
PPGPPDP: guanosine-3',5'-bis(diphosphate) 3'-diphosphatase | H2O + guanosine 3',5'-bis(diphosphate)(6-) -> GDP(3-) + diphosphate(3-) | cytosol | 3.1.7.2 | HBOKIJIA_04387 | -
GDPDPK: GDP diphosphokinase | ATP(4-) + GDP(3-) -> adenosine 5'-monophosphate(2-) + hydron + guanosine 3',5'-bis(diphosphate)(6-) | cytosol | 2.7.6.5 | HBOKIJIA_03460 or HBOKIJIA_04387 | -

Genes: HBOKIJIA_01486, HBOKIJIA_03251, HBOKIJIA_00976, HBOKIJIA_03858, HBOKIJIA_02371, HBOKIJIA_01460, HBOKIJIA_04568, HBOKIJIA_03136, HBOKIJIA_04221, HBOKIJIA_00983, HBOKIJIA_04557, HBOKIJIA_00122, HBOKIJIA_00745, HBOKIJIA_00118, HBOKIJIA_04376, HBOKIJIA_03119, HBOKIJIA_02346, HBOKIJIA_01523, HBOKIJIA_00565, HBOKIJIA_01188, HBOKIJIA_02817, HBOKIJIA_03313, HBOKIJIA_02972, HBOKIJIA_02968, HBOKIJIA_01145, HBOKIJIA_01144, HBOKIJIA_01011, HBOKIJIA_04583, HBOKIJIA_01313, HBOKIJIA_01220, HBOKIJIA_00727, HBOKIJIA_00982, HBOKIJIA_01861, HBOKIJIA_03421, HBOKIJIA_00682, HBOKIJIA_02941, HBOKIJIA_04371, HBOKIJIA_00744, HBOKIJIA_01935, HBOKIJIA_03014, HBOKIJIA_03414, HBOKIJIA_02517, HBOKIJIA_04087, HBOKIJIA_01708, HBOKIJIA_00172, HBOKIJIA_01187, HBOKIJIA_03460, HBOKIJIA_01039, HBOKIJIA_03131, HBOKIJIA_01635, HBOKIJIA_00173, HBOKIJIA_00099, HBOKIJIA_03931, HBOKIJIA_00677, HBOKIJIA_00606, HBOKIJIA_03370, HBOKIJIA_02480, HBOKIJIA_00704, HBOKIJIA_01393, HBOKIJIA_03357, HBOKIJIA_02452, HBOKIJIA_02694, HBOKIJIA_02693, HBOKIJIA_00979, HBOKIJIA_04298, HBOKIJIA_03264, HBOKIJIA_00630, HBOKIJIA_00937, HBOKIJIA_01131, HBOKIJIA_00707, HBOKIJIA_01718, HBOKIJIA_01135, HBOKIJIA_04285, HBOKIJIA_02868, HBOKIJIA_03018, HBOKIJIA_03274, HBOKIJIA_03921, HBOKIJIA_01297, HBOKIJIA_01925, HBOKIJIA_01746, HBOKIJIA_04599, HBOKIJIA_03439, HBOKIJIA_03438, HBOKIJIA_04387, HBOKIJIA_02572, HBOKIJIA_00674, HBOKIJIA_00928, HBOKIJIA_03006, HBOKIJIA_04558, HBOKIJIA_03422, HBOKIJIA_01548, HBOKIJIA_02312, HBOKIJIA_00626, HBOKIJIA_02692, HBOKIJIA_03614, HBOKIJIA_02483, HBOKIJIA_02196, HBOKIJIA_00987, HBOKIJIA_04527, HBOKIJIA_01389, HBOKIJIA_03636, HBOKIJIA_04622, HBOKIJIA_04605, HBOKIJIA_02967, HBOKIJIA_00706, HBOKIJIA_03577, HBOKIJIA_04095, HBOKIJIA_01163, HBOKIJIA_01143, HBOKIJIA_04590, HBOKIJIA_03023, HBOKIJIA_00732, HBOKIJIA_02869, HBOKIJIA_00927, HBOKIJIA_00052, HBOKIJIA_04170, HBOKIJIA_01392, HBOKIJIA_01009, HBOKIJIA_00297, HBOKIJIA_03440, HBOKIJIA_02970, HBOKIJIA_03595, HBOKIJIA_01997, HBOKIJIA_01998, HBOKIJIA_02971, HBOKIJIA_02969, HBOKIJIA_02395, HBOKIJIA_00115, HBOKIJIA_02577, HBOKIJIA_00580, HBOKIJIA_01211, HBOKIJIA_03594, HBOKIJIA_03752